# Biosynthesis of secondary metabolites - Algoriphagus halophilus
KEGG pathway ahap01110
Organism: Algoriphagus halophilus (Prokaryotes > Bacteria > Bacteroidota > Algoriphagus)
Projected from a reference pathway through KEGG orthologs, so not all of it need apply to this organism.
Only part of this genome's gene assignments is listed here.
Class: Pathway map

[Valine/isoleucine biosynthesis, pyruvate => valine / 2-oxobutanoate => isoleucine (module M00019, complete in this genome)]
1. Pyruvate <=> (S)-2-Acetolactate. (S)-2-Acetolactate + CO2 <=> 2 Pyruvate (R00226, EC 2.2.1.6). Catalysed by acetolactate synthase I/II/III large subunit: ilvB (V8V91_11540); acetolactate synthase I/III small subunit: ilvN (V8V91_11535).
2. (S)-2-Acetolactate <=> 3-Hydroxy-3-methyl-2-oxobutanoic acid (R05071, EC 1.1.1.86). Catalysed by ketol-acid reductoisomerase: ilvC (V8V91_11530).
3. 3-Hydroxy-3-methyl-2-oxobutanoic acid <=> (R)-2,3-Dihydroxy-3-methylbutanoate. (R)-2,3-Dihydroxy-3-methylbutanoate + NADP+ <=> 3-Hydroxy-3-methyl-2-oxobutanoic acid + NADPH + H+ (R04440, EC 1.1.1.86). Catalysed by ketol-acid reductoisomerase: ilvC.
  Alternative to steps 2-3: (S)-2-Acetolactate => (R)-2,3-Dihydroxy-3-methylbutanoate. (R)-2,3-Dihydroxy-3-methylbutanoate + NADP+ <=> (S)-2-Acetolactate + NADPH + H+ (R04439, EC 1.1.1.86). Catalysed by ketol-acid reductoisomerase: ilvC.
4. (R)-2,3-Dihydroxy-3-methylbutanoate <=> 3-Methyl-2-oxobutanoic acid. (R)-2,3-Dihydroxy-3-methylbutanoate <=> 3-Methyl-2-oxobutanoic acid + H2O (R04441, EC 4.2.1.9). Catalysed by dihydroxy-acid dehydratase: ilvD (V8V91_11545).
5. 3-Methyl-2-oxobutanoic acid <=> L-Valine. Reaction R01214.
6. New starting compound: 2-Oxobutanoate <=> (S)-2-Aceto-2-hydroxybutanoate. Pyruvate + 2-Oxobutanoate <=> (S)-2-Aceto-2-hydroxybutanoate + CO2 (R08648, EC 2.2.1.6). Catalysed by acetolactate synthase I/II/III large subunit: ilvB; acetolactate synthase I/III small subunit: ilvN.
7. (S)-2-Aceto-2-hydroxybutanoate <=> (R)-3-Hydroxy-3-methyl-2-oxopentanoate (R05069, EC 1.1.1.86). Catalysed by ketol-acid reductoisomerase: ilvC.
8. (R)-3-Hydroxy-3-methyl-2-oxopentanoate <=> (R)-2,3-Dihydroxy-3-methylpentanoate. (R)-2,3-Dihydroxy-3-methylpentanoate + NADP+ <=> (R)-3-Hydroxy-3-methyl-2-oxopentanoate + NADPH + H+ (R05068, EC 1.1.1.86). Catalysed by ketol-acid reductoisomerase: ilvC.
9. (R)-2,3-Dihydroxy-3-methylpentanoate <=> (S)-3-Methyl-2-oxopentanoic acid. (R)-2,3-Dihydroxy-3-methylpentanoate <=> (S)-3-Methyl-2-oxopentanoic acid + H2O (R05070, EC 4.2.1.9). Catalysed by dihydroxy-acid dehydratase: ilvD.
10. (S)-3-Methyl-2-oxopentanoic acid <=> L-Isoleucine. Reaction R02199.

[Leucine biosynthesis, 2-oxoisovalerate => 2-oxoisocaproate (module M00432, complete in this genome)]
1. 3-Methyl-2-oxobutanoic acid + Acetyl-CoA <=> alpha-Isopropylmalate. alpha-Isopropylmalate + CoA <=> Acetyl-CoA + 3-Methyl-2-oxobutanoic acid + H2O (R01213, EC 2.3.3.13). Catalysed by 2-isopropylmalate synthase: V8V91_11525.
2. alpha-Isopropylmalate <=> (2R,3S)-3-Isopropylmalate. alpha-Isopropylmalate <=> 2-Isopropylmaleate + H2O (R03968, EC 4.2.1.33). Catalysed by 3-isopropylmalate/(R)-2-methylmalate dehydratase large subunit: leuC (V8V91_11520); 3-isopropylmalate/(R)-2-methylmalate dehydratase small subunit: leuD (V8V91_11515). Then: (2R,3S)-3-Isopropylmalate <=> 2-Isopropylmaleate + H2O (R04001, EC 4.2.1.33). Catalysed by 3-isopropylmalate/(R)-2-methylmalate dehydratase large subunit: leuC; 3-isopropylmalate/(R)-2-methylmalate dehydratase small subunit: leuD.
3. (2R,3S)-3-Isopropylmalate => 4-Methyl-2-oxopentanoate. (2R,3S)-3-Isopropylmalate + NAD+ <=> (2S)-2-Isopropyl-3-oxosuccinate + NADH + H+ (R04426, EC 1.1.1.85). Catalysed by 3-isopropylmalate dehydrogenase: leuB (V8V91_11505). Then: 4-Methyl-2-oxopentanoate + CO2 <=> (2S)-2-Isopropyl-3-oxosuccinate (R01652). Non-enzymatic.

[Tryptophan biosynthesis, chorismate => tryptophan (module M00023, complete in this genome)]
1. Chorismate <=> Anthranilate. Reaction R00985 or R00986.
2. Anthranilate <=> N-(5-Phospho-D-ribosyl)anthranilate. Reaction R01073.
3. N-(5-Phospho-D-ribosyl)anthranilate <=> 1-(2-Carboxyphenylamino)-1-deoxy-D-ribulose 5-phosphate (R03509, EC 5.3.1.24). Catalysed by phosphoribosylanthranilate isomerase: V8V91_08225.
4. 1-(2-Carboxyphenylamino)-1-deoxy-D-ribulose 5-phosphate <=> Indoleglycerol phosphate. 1-(2-Carboxyphenylamino)-1-deoxy-D-ribulose 5-phosphate <=> Indoleglycerol phosphate + CO2 + H2O (R03508, EC 4.1.1.48). Catalysed by indole-3-glycerol phosphate synthase: trpC (V8V91_08230).
5. Indoleglycerol phosphate <=> L-Tryptophan. L-Serine + Indoleglycerol phosphate <=> L-Tryptophan + D-Glyceraldehyde 3-phosphate + H2O (R02722, EC 4.2.1.20). Catalysed by tryptophan synthase alpha chain: trpA (V8V91_08210).

[Histidine biosynthesis, PRPP => histidine (module M00026, partly present)]
1. 5-Phospho-alpha-D-ribose 1-diphosphate <=> 1-(5-Phospho-D-ribosyl)-ATP. 1-(5-Phospho-D-ribosyl)-ATP + Diphosphate <=> ATP + 5-Phospho-alpha-D-ribose 1-diphosphate (R01071, EC 2.4.2.17). Catalysed by ATP phosphoribosyltransferase: hisG (V8V91_27595).
2. 1-(5-Phospho-D-ribosyl)-ATP <=> Phosphoribosyl-AMP. 1-(5-Phospho-D-ribosyl)-ATP + H2O <=> Phosphoribosyl-AMP + Diphosphate (R04035, EC 3.6.1.31). Catalysed by phosphoribosyl-AMP cyclohydrolase / phosphoribosyl-ATP pyrophosphohydrolase: hisIE (V8V91_08180).
3. Phosphoribosyl-AMP <=> 5-(5-Phospho-D-ribosylaminoformimino)-1-(5-phosphoribosyl)-imidazole-4-carboxamide. Phosphoribosyl-AMP + H2O <=> 5-(5-Phospho-D-ribosylaminoformimino)-1-(5-phosphoribosyl)-imidazole-4-carboxamide (R04037, EC 3.5.4.19). Catalysed by phosphoribosyl-AMP cyclohydrolase / phosphoribosyl-ATP pyrophosphohydrolase: hisIE.
4. 5-(5-Phospho-D-ribosylaminoformimino)-1-(5-phosphoribosyl)-imidazole-4-carboxamide <=> N-(5'-Phospho-D-1'-ribulosylformimino)-5-amino-1-(5''-phospho-D-ribosyl)-4-imidazolecarboxamide. Reaction R04640.
5. N-(5'-Phospho-D-1'-ribulosylformimino)-5-amino-1-(5''-phospho-D-ribosyl)-4-imidazolecarboxamide <=> D-erythro-1-(Imidazol-4-yl)glycerol 3-phosphate. N-(5'-Phospho-D-1'-ribulosylformimino)-5-amino-1-(5''-phospho-D-ribosyl)-4-imidazolecarboxamide + L-Glutamine <=> D-erythro-1-(Imidazol-4-yl)glycerol 3-phosphate + 1-(5'-Phosphoribosyl)-5-amino-4-imidazolecarboxamide + L-Glutamate (R04558, EC 4.3.2.10). Catalysed by imidazole glycerol-phosphate synthase subunit HisF: hisF (V8V91_08185); imidazole glycerol-phosphate synthase subunit HisH: hisH (V8V91_08195).
6. D-erythro-1-(Imidazol-4-yl)glycerol 3-phosphate <=> 3-(Imidazol-4-yl)-2-oxopropyl phosphate. D-erythro-1-(Imidazol-4-yl)glycerol 3-phosphate <=> 3-(Imidazol-4-yl)-2-oxopropyl phosphate + H2O (R03457, EC 4.2.1.19). Catalysed by imidazoleglycerol-phosphate dehydratase / histidinol-phosphatase: hisB (V8V91_27580).
7. 3-(Imidazol-4-yl)-2-oxopropyl phosphate <=> L-Histidinol phosphate. L-Histidinol phosphate + 2-Oxoglutarate <=> 3-(Imidazol-4-yl)-2-oxopropyl phosphate + L-Glutamate (R03243, EC 2.6.1.9). Catalysed by histidinol-phosphate aminotransferase: hisC (V8V91_27585).
8. L-Histidinol phosphate <=> L-Histidinol. L-Histidinol phosphate + H2O <=> L-Histidinol + Orthophosphate (R03013, EC 3.1.3.15). Catalysed by imidazoleglycerol-phosphate dehydratase / histidinol-phosphatase: hisB.
9. L-Histidinol <=> L-Histidinal. L-Histidinol + NAD+ <=> L-Histidinal + NADH + H+ (R03012, EC 1.1.1.23). Catalysed by histidinol dehydrogenase: hisD (V8V91_27590).
10. L-Histidinal <=> L-Histidine. L-Histidinal + H2O + NAD+ <=> L-Histidine + NADH + H+ (R01163, EC 1.1.1.23). Catalysed by histidinol dehydrogenase: hisD.

[Threonine biosynthesis, aspartate => homoserine => threonine (module M00018, partly present)]
1. L-Aspartate <=> 4-Phospho-L-aspartate. ATP + L-Aspartate <=> ADP + 4-Phospho-L-aspartate (R00480, EC 2.7.2.4). Catalysed by bifunctional aspartokinase / homoserine dehydrogenase 1: thrA (V8V91_11950).
2. 4-Phospho-L-aspartate <=> L-Aspartate 4-semialdehyde. Reaction R02291.
3. L-Aspartate 4-semialdehyde <=> L-Homoserine. L-Homoserine + NAD+ <=> L-Aspartate 4-semialdehyde + NADH + H+ (R01773, EC 1.1.1.3). Catalysed by bifunctional aspartokinase / homoserine dehydrogenase 1: thrA. Alternatively: L-Homoserine + NADP+ <=> L-Aspartate 4-semialdehyde + NADPH + H+ (R01775, EC 1.1.1.3). Catalysed by bifunctional aspartokinase / homoserine dehydrogenase 1: thrA.
4. L-Homoserine <=> O-Phospho-L-homoserine. Reaction R01771.
5. O-Phospho-L-homoserine <=> L-Threonine. O-Phospho-L-homoserine + H2O <=> L-Threonine + Orthophosphate (R01466, EC 4.2.3.1). Catalysed by threonine synthase: thrC (V8V91_11940).

[Further reactions]
  3-Oxo-OPC8-CoA <=> OPC6-CoA. OPC6-CoA + Acetyl-CoA <=> CoA + 3-Oxo-OPC8-CoA (R07891, EC 2.3.1.16). Catalysed by acetyl-CoA acyltransferase: V8V91_16270.
  3-Oxo-OPC6-CoA <=> OPC4-CoA. OPC4-CoA + Acetyl-CoA <=> CoA + 3-Oxo-OPC6-CoA (R07895, EC 2.3.1.16). Catalysed by acetyl-CoA acyltransferase: V8V91_16270.
  3-Oxo-OPC4-CoA <=> (+)-7-Isojasmonic acid CoA. (+)-7-Isojasmonic acid CoA + Acetyl-CoA <=> CoA + 3-Oxo-OPC4-CoA (R07899, EC 2.3.1.16). Catalysed by acetyl-CoA acyltransferase: V8V91_16270.
  15-cis-Phytoene <=> all-trans-Phytofluene. 15-cis-Phytoene + Acceptor <=> all-trans-Phytofluene + Reduced acceptor (R09692, EC 1.3.99.28, 1.3.99.29, 1.3.99.31). Catalysed by phytoene desaturase: crtI (V8V91_16635).
  all-trans-Phytofluene <=> all-trans-zeta-Carotene. all-trans-Phytofluene + Acceptor <=> all-trans-zeta-Carotene + Reduced acceptor (R04787, EC 1.3.99.28, 1.3.99.29, 1.3.99.31). Catalysed by phytoene desaturase: crtI.
  all-trans-zeta-Carotene <=> all-trans-Neurosporene. all-trans-zeta-Carotene + Reduced acceptor + Oxygen <=> all-trans-Neurosporene + 2 H2O + Acceptor (R04798, EC 1.3.99.26, 1.3.99.28, 1.3.99.31). Catalysed by phytoene desaturase: crtI.
  all-trans-Neurosporene <=> Lycopene. all-trans-Neurosporene + Reduced acceptor + Oxygen <=> Lycopene + Acceptor + 2 H2O (R04800, EC 1.3.99.26, 1.3.99.31). Catalysed by phytoene desaturase: crtI.
  Acetyl-CoA <=> Acetoacetyl-CoA. 2 Acetyl-CoA <=> CoA + Acetoacetyl-CoA (R00238, EC 2.3.1.16). Catalysed by acetyl-CoA acyltransferase: V8V91_16270.
  2-Succinylbenzoate <=> 2-Succinylbenzoyl-CoA. ATP + 2-Succinylbenzoate + CoA <=> AMP + Diphosphate + 2-Succinylbenzoyl-CoA (R04030, EC 6.2.1.26). Catalysed by o-succinylbenzoate---CoA ligase: V8V91_06930.
  2-Succinylbenzoyl-CoA <=> 1,4-Dihydroxy-2-naphthoyl-CoA. 2-Succinylbenzoyl-CoA <=> 1,4-Dihydroxy-2-naphthoyl-CoA + H2O (R07263, EC 4.1.3.36). Catalysed by naphthoate synthase: V8V91_06920.
  L-Glutamate <=> L-Glutamyl-tRNA(Glu). tRNA(Glu) + L-Glutamate + ATP <=> L-Glutamyl-tRNA(Glu) + Diphosphate + AMP (R05578, EC 6.1.1.17). Catalysed by glutamyl-tRNA synthetase: gltX (V8V91_12650).
  (S)-4-Amino-5-oxopentanoate <=> 5-Aminolevulinate. 5-Aminolevulinate <=> (S)-4-Amino-5-oxopentanoate (R02272, EC 5.4.3.8). Catalysed by glutamate-1-semialdehyde 2,1-aminomutase: V8V91_04900.
  Uroporphyrinogen III <=> Coproporphyrinogen III. Uroporphyrinogen III <=> Coproporphyrinogen III + 4 CO2 (R03197, EC 4.1.1.37). Catalysed by uroporphyrinogen decarboxylase: hemE (V8V91_11285).
  Protoporphyrin <=> Heme. Protoporphyrin + Fe2+ <=> Heme + 2 H+ (R00310, EC 4.98.1.1). Catalysed by protoporphyrin/coproporphyrin ferrochelatase: hemH (V8V91_18755).
  Glycine <=> L-Serine. 5,10-Methylenetetrahydrofolate + Glycine + H2O <=> Tetrahydrofolate + L-Serine (R00945, EC 2.1.2.1). Catalysed by glycine hydroxymethyltransferase: glyA (V8V91_16995).
  Glycine <=> Ammonia. Glycine + Tetrahydrofolate + NAD+ <=> 5,10-Methylenetetrahydrofolate + Ammonia + CO2 + NADH + H+ (R01221, EC 1.4.1.27). Catalysed by glycine cleavage system P protein (glycine dehydrogenase): gcvP (V8V91_11795); dihydrolipoyl dehydrogenase: lpdA (V8V91_12280), lpdA (V8V91_20615); glycine cleavage system T protein (aminomethyltransferase): gcvT (V8V91_24705); glycine cleavage system H protein: gcvH (V8V91_22715).
  2,5-Diamino-6-(5-phospho-D-ribosylamino)pyrimidin-4(3H)-one <=> 5-Amino-6-(5'-phosphoribosylamino)uracil. 2,5-Diamino-6-(5-phospho-D-ribosylamino)pyrimidin-4(3H)-one + H2O <=> 5-Amino-6-(5'-phosphoribosylamino)uracil + Ammonia (R03459, EC 3.5.4.26). Catalysed by diaminohydroxyphosphoribosylaminopyrimidine deaminase / 5-amino-6-(5-phosphoribosylamino)uracil reductase: ribD (V8V91_16350).
  5-Amino-6-(5'-phosphoribosylamino)uracil <=> 5-Amino-6-(5'-phospho-D-ribitylamino)uracil. 5-Amino-6-(5'-phospho-D-ribitylamino)uracil + NADP+ <=> 5-Amino-6-(5'-phosphoribosylamino)uracil + NADPH + H+ (R03458, EC 1.1.1.193). Catalysed by diaminohydroxyphosphoribosylaminopyrimidine deaminase / 5-amino-6-(5-phosphoribosylamino)uracil reductase: ribD.
  5-Amino-6-(1-D-ribitylamino)uracil + L-3,4-Dihydroxybutan-2-one 4-phosphate <=> 6,7-Dimethyl-8-(D-ribityl)lumazine. 5-Amino-6-(1-D-ribitylamino)uracil + L-3,4-Dihydroxybutan-2-one 4-phosphate <=> 6,7-Dimethyl-8-(D-ribityl)lumazine + 2 H2O + Orthophosphate (R04457, EC 2.5.1.78). Catalysed by 6,7-dimethyl-8-ribityllumazine synthase: ribH (V8V91_13660).
  3,4-Dihydroxy-L-phenylalanine <=> 4,5-seco-Dopa. 3,4-Dihydroxy-L-phenylalanine + Oxygen <=> 4,5-seco-Dopa (R08836, EC 1.13.11.-). Catalysed by 4,5-DOPA dioxygenase extradiol: ygiD (V8V91_23195).
  D-Mannose 1-phosphate <=> GDP-mannose. GTP + D-Mannose 1-phosphate <=> Diphosphate + GDP-mannose (R00885, EC 2.7.7.13). Catalysed by mannose-1-phosphate guanylyltransferase: V8V91_04930.
  Isopenicillin N <=> Penicillin N (R04147, EC 5.1.1.17). Catalysed by isopenicillin-N epimerase: V8V91_24645.
  D-Glyceraldehyde 3-phosphate + Pyruvate <=> 1-Deoxy-D-xylulose 5-phosphate. Pyruvate + D-Glyceraldehyde 3-phosphate <=> 1-Deoxy-D-xylulose 5-phosphate + CO2 (R05636, EC 2.2.1.7). Catalysed by 1-deoxy-D-xylulose-5-phosphate synthase: dxs (V8V91_16370).
  2-Phospho-4-(cytidine 5'-diphospho)-2-C-methyl-D-erythritol <=> 2-C-Methyl-D-erythritol 2,4-cyclodiphosphate. 2-Phospho-4-(cytidine 5'-diphospho)-2-C-methyl-D-erythritol <=> 2-C-Methyl-D-erythritol 2,4-cyclodiphosphate + CMP (R05637, EC 4.6.1.12). Catalysed by 2-C-methyl-D-erythritol 2,4-cyclodiphosphate synthase: ispF (V8V91_12340).
  2-C-Methyl-D-erythritol 2,4-cyclodiphosphate <=> 1-Hydroxy-2-methyl-2-butenyl 4-diphosphate. 2-C-Methyl-D-erythritol 2,4-cyclodiphosphate + 2 Reduced ferredoxin <=> 1-Hydroxy-2-methyl-2-butenyl 4-diphosphate + H2O + 2 Oxidized ferredoxin (R08689, EC 1.17.7.1). Catalysed by (E)-4-hydroxy-3-methylbut-2-enyl-diphosphate synthase: ispG (V8V91_08935).
  2-C-Methyl-D-erythritol 2,4-cyclodiphosphate <=> 1-Hydroxy-2-methyl-2-butenyl 4-diphosphate. 1-Hydroxy-2-methyl-2-butenyl 4-diphosphate + H2O + Oxidized flavodoxin <=> 2-C-Methyl-D-erythritol 2,4-cyclodiphosphate + Reduced flavodoxin (R10859, EC 1.17.7.3). Catalysed by (E)-4-hydroxy-3-methylbut-2-enyl-diphosphate synthase: ispG.
  Uroporphyrinogen III <=> Precorrin 2. 2 S-Adenosyl-L-methionine + Uroporphyrinogen III <=> 2 S-Adenosyl-L-homocysteine + Precorrin 2 (R03194, EC 2.1.1.107). Catalysed by uroporphyrin-III C-methyltransferase: cobA (V8V91_15790).
  Indoleglycerol phosphate <=> Indole. Indoleglycerol phosphate <=> Indole + D-Glyceraldehyde 3-phosphate (R02340, EC 4.2.1.20). Catalysed by tryptophan synthase alpha chain: trpA.
  (2S,4S)-4-Hydroxy-2,3,4,5-tetrahydrodipicolinate <=> 2,3,4,5-Tetrahydrodipicolinate. 2,3,4,5-Tetrahydrodipicolinate + NAD+ + H2O <=> (2S,4S)-4-Hydroxy-2,3,4,5-tetrahydrodipicolinate + NADH + H+ (R04198, EC 1.17.1.8). Catalysed by 4-hydroxy-tetrahydrodipicolinate reductase: dapB (V8V91_08350).
  (2S,4S)-4-Hydroxy-2,3,4,5-tetrahydrodipicolinate <=> 2,3,4,5-Tetrahydrodipicolinate. 2,3,4,5-Tetrahydrodipicolinate + NADP+ + H2O <=> (2S,4S)-4-Hydroxy-2,3,4,5-tetrahydrodipicolinate + NADPH + H+ (R04199, EC 1.17.1.8). Catalysed by 4-hydroxy-tetrahydrodipicolinate reductase: dapB.
  LL-2,6-Diaminoheptanedioate <=> meso-2,6-Diaminoheptanedioate (R02735, EC 5.1.1.7). Catalysed by diaminopimelate epimerase: V8V91_16105.
  2-Dehydro-3-deoxy-D-arabino-heptonate 7-phosphate <=> 3-Dehydroquinate. 2-Dehydro-3-deoxy-D-arabino-heptonate 7-phosphate <=> 3-Dehydroquinate + Orthophosphate (R03083, EC 4.2.3.4). Catalysed by 3-dehydroquinate synthase: aroB (V8V91_24385).
  3-Dehydroquinate <=> 3-Dehydroshikimate. 3-Dehydroquinate <=> 3-Dehydroshikimate + H2O (R03084, EC 4.2.1.10). Catalysed by 3-dehydroquinate dehydratase II: aroQ (V8V91_12495).
  Citrate <=> cis-Aconitate. Citrate <=> cis-Aconitate + H2O (R01325, EC 4.2.1.3). Catalysed by aconitate hydratase A / 2-methylisocitrate dehydratase: V8V91_25185.
  cis-Aconitate <=> Isocitrate. Isocitrate <=> cis-Aconitate + H2O (R01900, EC 4.2.1.3). Catalysed by aconitate hydratase A / 2-methylisocitrate dehydratase: V8V91_25185.
  (S)-Malate <=> Oxaloacetate. (S)-Malate + NAD+ <=> Oxaloacetate + NADH + H+ (R00342, EC 1.1.1.37). Catalysed by malate dehydrogenase: mdh (V8V91_19975).
  L-Glutamine <=> Carbamoyl phosphate. 2 ATP + L-Glutamine + HCO3- + H2O <=> 2 ADP + Orthophosphate + L-Glutamate + Carbamoyl phosphate (R00575, EC 6.3.5.5). Catalysed by carbamoyl-phosphate synthase small subunit: carA (V8V91_19895).
  3-Methyl-2-oxobutanoic acid <=> 2-Dehydropantoate. 5,10-Methylenetetrahydrofolate + 3-Methyl-2-oxobutanoic acid + H2O <=> Tetrahydrofolate + 2-Dehydropantoate (R01226, EC 2.1.2.11). Catalysed by 3-methyl-2-oxobutanoate hydroxymethyltransferase: panB (V8V91_11845).
  L-Aspartate <=> beta-Alanine. L-Aspartate <=> beta-Alanine + CO2 (R00489, EC 4.1.1.11). Catalysed by aspartate 1-decarboxylase: panD (V8V91_13860).
  D-Glucose 1-phosphate <=> dTDP-glucose. dTTP + D-Glucose 1-phosphate <=> Diphosphate + dTDP-glucose (R02328, EC 2.7.7.24). Catalysed by glucose-1-phosphate thymidylyltransferase: rfbA (V8V91_03215).
  dTDP-4-oxo-6-deoxy-D-glucose <=> dTDP-4-dehydro-beta-L-rhamnose (R06514, EC 5.1.3.13). Catalysed by dTDP-4-dehydrorhamnose 3,5-epimerase: rfbC (V8V91_16845).
  Phenylpyruvate <=> L-Phenylalanine. L-Phenylalanine + 2-Oxoglutarate <=> Phenylpyruvate + L-Glutamate (R00694, EC 2.6.1.9). Catalysed by histidinol-phosphate aminotransferase: hisC.
  Acyl-carrier protein + Malonyl-CoA <=> Malonyl-[acyl-carrier protein]. Malonyl-CoA + Acyl-carrier protein <=> CoA + Malonyl-[acyl-carrier protein] (R01626, EC 2.3.1.39). Catalysed by [acyl-carrier-protein] S-malonyltransferase: fabD (V8V91_10970).
  Acetyl-CoA <=> Malonyl-CoA. ATP + Acetyl-CoA + HCO3- <=> ADP + Orthophosphate + Malonyl-CoA (R00742, EC 6.4.1.2). Catalysed by acetyl-CoA carboxylase, biotin carboxylase subunit: accC (V8V91_00020), accC (V8V91_27395); acetyl-CoA carboxylase carboxyl transferase subunit beta: accD (V8V91_18245); acetyl-CoA carboxylase biotin carboxyl carrier protein: accB (V8V91_27400).
  Propanoyl-CoA + Acetyl-CoA <=> 2-Methylacetoacetyl-CoA. Propanoyl-CoA + Acetyl-CoA <=> CoA + 2-Methylacetoacetyl-CoA (R00927, EC 2.3.1.16). Catalysed by acetyl-CoA acyltransferase: V8V91_16270.
  Malonyl-CoA <=> Dodecanoyl-[acyl-carrier protein]. Malonyl-CoA + Acetyl-CoA <=> Dodecanoyl-[acyl-carrier protein] (R11671). Catalysed by 3-oxoacyl-[acyl-carrier protein] reductase: fabG (V8V91_20610); [acyl-carrier-protein] S-malonyltransferase: fabD.
  Pyruvate <=> Phosphoenolpyruvate. ATP + Pyruvate <=> ADP + Phosphoenolpyruvate (R00200, EC 2.7.1.40). Catalysed by pyruvate kinase: pyk (V8V91_25300).
  Pyruvate <=> Acetyl-CoA. Pyruvate + CoA + NAD+ <=> Acetyl-CoA + CO2 + NADH + H+ (R00209, EC 1.2.1.104). Catalysed by dihydrolipoyl dehydrogenase: lpdA.
  Sinapyl alcohol <=> Syringyl lignin (R03919, EC 1.11.1.21). Catalysed by catalase-peroxidase: katG (V8V91_22975).
  L-Tyrosine <=> 3-(4-Hydroxyphenyl)pyruvate. L-Tyrosine + 2-Oxoglutarate <=> 3-(4-Hydroxyphenyl)pyruvate + L-Glutamate (R00734, EC 2.6.1.9). Catalysed by histidinol-phosphate aminotransferase: hisC.
  Coniferyl alcohol <=> Guaiacyl lignin (R02596, EC 1.11.1.21). Catalysed by catalase-peroxidase: katG.
  4-Coumaryl alcohol <=> p-Hydroxyphenyl lignin (R04007, EC 1.11.1.21). Catalysed by catalase-peroxidase: katG.
  Dimethylallyl diphosphate <=> tRNA containing 6-isopentenyladenosine. Dimethylallyl diphosphate + tRNA adenine <=> Diphosphate + tRNA containing 6-isopentenyladenosine (R01122, EC 2.5.1.75). Catalysed by tRNA dimethylallyltransferase: miaA (V8V91_25350).
  2-Oxoglutarate <=> Succinyl-CoA. 2-Oxoglutarate + CoA + NAD+ <=> Succinyl-CoA + CO2 + NADH + H+ (R08549, EC 1.2.1.105). Catalysed by dihydrolipoyl dehydrogenase: lpdA.
  L-Glutamate <=> 2-Oxoglutarate. 2 L-Glutamate + NADP+ <=> L-Glutamine + 2-Oxoglutarate + NADPH + H+ (R00114, EC 1.4.1.13). Catalysed by glutamate synthase (NADPH) large chain: gltB (V8V91_15510).
  N-Acetyl-L-glutamate <=> N-Acetyl-L-glutamate 5-phosphate. ATP + N-Acetyl-L-glutamate <=> ADP + N-Acetyl-L-glutamate 5-phosphate (R02649, EC 2.7.2.8). Catalysed by acetylglutamate kinase: argB (V8V91_12800).
  Uroporphyrinogen I <=> Coproporphyrinogen I. Uroporphyrinogen I <=> Coproporphyrinogen I + 4 CO2 (R04972, EC 4.1.1.37). Catalysed by uroporphyrinogen decarboxylase: hemE.
  Heme <=> Heme O. Heme + H2O + trans,trans-Farnesyl diphosphate <=> Heme O + Diphosphate (R07411, EC 2.5.1.141). Catalysed by heme o synthase: cyoE (V8V91_09010).
  L-Serine <=> Pyruvate. L-Serine <=> Pyruvate + Ammonia (R00220, EC 4.3.1.17). Catalysed by L-serine dehydratase: sdaAB (V8V91_00050), V8V91_23820.
  2-(2'-Methylthio)ethylmalic acid <=> 3-(2'-Methylthio)ethylmalic acid (R08620, EC 4.2.1.170). Catalysed by 3-isopropylmalate/(R)-2-methylmalate dehydratase large subunit: leuC.
  2-Phospho-D-glycerate <=> Phosphoenolpyruvate. 2-Phospho-D-glycerate <=> Phosphoenolpyruvate + H2O (R00658, EC 4.2.1.11). Catalysed by enolase 1/2/3: eno (V8V91_19900).
  Ammonia <=> L-Glutamine. L-Glutamine + H2O <=> L-Glutamate + Ammonia (R00256, EC 6.3.5.5). Catalysed by carbamoyl-phosphate synthase small subunit: carA.
  Links 1-Acylglycerol and Glycerol. 1-Acylglycerol + H2O <=> Glycerol + Fatty acid (R01351, EC 3.1.1.23). Catalysed by acylglycerol lipase: V8V91_06900.
  CDP-diacylglycerol <=> Phosphatidylserine. CDP-diacylglycerol + L-Serine <=> CMP + Phosphatidylserine (R01800, EC 2.7.8.8). Catalysed by CDP-diacylglycerol---serine O-phosphatidyltransferase: pssA (V8V91_22655).
  ADP <=> ATP. ATP + NDP <=> ADP + Nucleoside triphosphate (R00331, EC 2.7.4.6). Catalysed by nucleoside-diphosphate kinase: V8V91_15680.
  N-Acetyl-L-glutamate 5-semialdehyde <=> N-Acetyl-L-glutamate 5-phosphate. N-Acetyl-L-glutamate 5-semialdehyde + Orthophosphate + NADP+ <=> N-Acetyl-L-glutamate 5-phosphate + NADPH + H+ (R03443, EC 1.2.1.38). Catalysed by N-acetyl-gamma-glutamyl-phosphate reductase: argC (V8V91_12790).
  D-Ribulose 5-phosphate <=> D-Xylulose 5-phosphate (R01529, EC 5.1.3.1). Catalysed by ribulose-phosphate 3-epimerase: rpe (V8V91_00305).
  D-Fructose 6-phosphate <=> D-Fructose 1,6-bisphosphate. ATP + D-Fructose 6-phosphate <=> ADP + D-Fructose 1,6-bisphosphate (R00756, EC 2.7.1.11). Catalysed by 6-phosphofructokinase 1: pfkA (V8V91_25360).
  D-Fructose 1,6-bisphosphate <=> Glycerone phosphate + D-Glyceraldehyde 3-phosphate (R01068, EC 4.1.2.13). Catalysed by fructose-bisphosphate aldolase, class II: fbaA (V8V91_26390).
  D-Glyceraldehyde 3-phosphate <=> Glycerone phosphate (R01015, EC 5.3.1.1). Catalysed by triosephosphate isomerase (TIM): tpiA (V8V91_13435).
  D-Glyceraldehyde 3-phosphate <=> 3-Phospho-D-glyceroyl phosphate. D-Glyceraldehyde 3-phosphate + Orthophosphate + NAD+ <=> 3-Phospho-D-glyceroyl phosphate + NADH + H+ (R01061, EC 1.2.1.12). Catalysed by glyceraldehyde 3-phosphate dehydrogenase (phosphorylating): gap (V8V91_02090), gap (V8V91_20450).
  D-Ribose 5-phosphate <=> D-Ribulose 5-phosphate (R01056, EC 5.3.1.6). Catalysed by ribose 5-phosphate isomerase B: rpiB (V8V91_17005).
  D-Glyceraldehyde 3-phosphate + Sedoheptulose 7-phosphate <=> D-Erythrose 4-phosphate + D-Fructose 6-phosphate. Sedoheptulose 7-phosphate + D-Glyceraldehyde 3-phosphate <=> D-Erythrose 4-phosphate + D-Fructose 6-phosphate (R08575, EC 2.2.1.2). Catalysed by transaldolase: fsa (V8V91_08260).
  D-Fructose 6-phosphate <=> D-Fructose 1,6-bisphosphate. D-Fructose 1,6-bisphosphate + H2O <=> D-Fructose 6-phosphate + Orthophosphate (R00762, EC 3.1.3.11). Catalysed by fructose-1,6-bisphosphatase I: fbp (V8V91_11900).
  2-Oxoadipate <=> Glutaryl-CoA. 2-Oxoadipate + CoA + NAD+ <=> Glutaryl-CoA + CO2 + NADH + H+ (R01933, EC 1.2.1.-). Catalysed by dihydrolipoyl dehydrogenase: lpdA.
  Indole <=> L-Tryptophan. L-Serine + Indole <=> L-Tryptophan + H2O (R00674, EC 4.2.1.20). Catalysed by tryptophan synthase alpha chain: trpA.
  Agmatine <=> N-Carbamoylputrescine. Agmatine + H2O <=> N-Carbamoylputrescine + Ammonia (R01416, EC 3.5.3.12). Catalysed by agmatine deiminase: V8V91_07350.
  Propanoyl-CoA <=> (S)-Methylmalonyl-CoA. ATP + Propanoyl-CoA + HCO3- <=> ADP + Orthophosphate + (S)-Methylmalonyl-CoA (R01859, EC 6.4.1.3). Catalysed by propionyl-CoA carboxylase beta subunit: V8V91_11445.
  (S)-Malate <=> Fumarate. (S)-Malate <=> Fumarate + H2O (R01082, EC 4.2.1.2). Catalysed by fumarate hydratase, class II: fumC (V8V91_13710).
  beta-D-Glucose 6-phosphate <=> D-Glucono-1,5-lactone 6-phosphate. beta-D-Glucose 6-phosphate + NADP+ <=> D-Glucono-1,5-lactone 6-phosphate + NADPH + H+ (R02736, EC 1.1.1.363, 1.1.1.49). Catalysed by glucose-6-phosphate 1-dehydrogenase: zwf (V8V91_13330).
  D-Glucono-1,5-lactone 6-phosphate <=> 6-Phospho-D-gluconate. D-Glucono-1,5-lactone 6-phosphate + H2O <=> 6-Phospho-D-gluconate (R02035, EC 3.1.1.31). Catalysed by 6-phosphogluconolactonase: pgl (V8V91_13325).
  beta-D-Glucose 6-phosphate <=> D-Glucono-1,5-lactone 6-phosphate. beta-D-Glucose 6-phosphate + NAD+ <=> D-Glucono-1,5-lactone 6-phosphate + NADH + H+ (R10907, EC 1.1.1.363). Catalysed by glucose-6-phosphate 1-dehydrogenase: zwf.
  Starch <=> D-Glucose 1-phosphate. Starch + Orthophosphate <=> Amylose + D-Glucose 1-phosphate (R02111, EC 2.4.1.1). Catalysed by glycogen phosphorylase: glgP (V8V91_15370).
  Succinate <=> Succinyl-CoA. ATP + Succinate + CoA <=> ADP + Orthophosphate + Succinyl-CoA (R00405, EC 6.2.1.5). Catalysed by succinyl-CoA synthetase alpha subunit: sucD (V8V91_21210); succinyl-CoA synthetase beta subunit: sucC (V8V91_03745).
  Fe-coproporphyrin III <=> Coproporphyrin III. Fe-coproporphyrin III + 2 H+ <=> Coproporphyrin III + Fe2+ (R11329, EC 4.99.1.9). Catalysed by protoporphyrin/coproporphyrin ferrochelatase: hemH.
  IMP <=> Xanthosine 5'-phosphate. IMP + NAD+ + H2O <=> Xanthosine 5'-phosphate + NADH + H+ (R01130, EC 1.1.1.205). Catalysed by IMP dehydrogenase: guaB (V8V91_13510).
  Xanthosine 5'-phosphate <=> Xanthine. Xanthosine 5'-phosphate + Diphosphate <=> Xanthine + 5-Phospho-alpha-D-ribose 1-diphosphate (R02142, EC 2.4.2.8). Catalysed by hypoxanthine phosphoribosyltransferase: hpt (V8V91_11735).
  Xanthosine 5'-phosphate <=> Xanthosine. Xanthosine 5'-phosphate + H2O <=> Xanthosine + Orthophosphate (R02719, EC 3.1.3.5). Catalysed by 5'/3'-nucleotidase: surE (V8V91_26370).
  L-Asparagine <=> L-Aspartate. L-Asparagine + H2O <=> L-Aspartate + Ammonia (R00485, EC 3.5.1.1). Catalysed by L-asparaginase: V8V91_10735.
  L-Asparagine <=> L-Aspartate. ATP + L-Aspartate + L-Glutamine + H2O <=> AMP + Diphosphate + L-Asparagine + L-Glutamate (R00578, EC 6.3.5.4). Catalysed by asparagine synthase (glutamine-hydrolysing): asnB (V8V91_05365).
  Ethanol <=> Acetaldehyde. Ethanol + NAD+ <=> Acetaldehyde + NADH + H+ (R00754, EC 1.1.1.1). Catalysed by alcohol dehydrogenase: V8V91_24660.
  5'-Phosphoribosylglycinamide <=> 5'-Phosphoribosyl-N-formylglycinamide. 10-Formyltetrahydrofolate + 5'-Phosphoribosylglycinamide <=> Tetrahydrofolate + 5'-Phosphoribosyl-N-formylglycinamide (R04325, EC 2.1.2.2). Catalysed by phosphoribosylglycinamide formyltransferase 1: purN (V8V91_09605).
  5-Carboxyamino-1-(5-phospho-D-ribosyl)imidazole <=> 1-(5-Phospho-D-ribosyl)-5-amino-4-imidazolecarboxylate (R07405, EC 5.4.99.18). Catalysed by 5-(carboxyamino)imidazole ribonucleotide mutase: purE (V8V91_17635).
  1-(5'-Phosphoribosyl)-5-amino-4-(N-succinocarboxamide)-imidazole <=> 1-(5'-Phosphoribosyl)-5-amino-4-imidazolecarboxamide. 1-(5'-Phosphoribosyl)-5-amino-4-(N-succinocarboxamide)-imidazole <=> Fumarate + 1-(5'-Phosphoribosyl)-5-amino-4-imidazolecarboxamide (R04559, EC 4.3.2.2). Catalysed by adenylosuccinate lyase: purB (V8V91_22165).
  D-Fructose <=> D-Fructose 6-phosphate. ATP + D-Fructose <=> ADP + D-Fructose 6-phosphate (R00760, EC 2.7.1.4). Catalysed by fructokinase: V8V91_27455.
  Enzyme N6-(dihydrolipoyl)lysine + NAD+ <=> Enzyme N6-(lipoyl)lysine + NADH + H+ (R07618, EC 1.8.1.4). Catalysed by dihydrolipoyl dehydrogenase: lpdA.

[Modules complete in this genome]
  Valine/isoleucine biosynthesis, pyruvate => valine / 2-oxobutanoate => isoleucine (M00019)
  Tryptophan biosynthesis, chorismate => tryptophan (M00023)
  Leucine biosynthesis, 2-oxoisovalerate => 2-oxoisocaproate (M00432)
